Bacillus_SEED_model (Waschina/gapseqEval): Fructose and mannose metabolism
Organism: an organism or community that the file does not name
10 reactions and 10 genes.
The model file names no subsystems; reactions are grouped by the subsystem or pathway that their identifiers have in BiGG, VMH, KEGG or MetaCyc, so a group may be only a fragment of its pathway.

1. D allulose 6 phosphate 3 epimerase, EC 5.1.3.-
   Allulose 6-phosphate <-> H+ + D-fructose-6-phosphate  (cytosol_0)
   Genes: 6666666.524380.peg.3312

2. ATP:6-deoxy-L-galactose 1-phosphotransferase, EC 2.7.1.52
   ATP + L-Fucose <-> ADP + H+ + L-Fucose 1-phosphate  (cytosol_0)
   Genes: 6666666.524380.peg.1553

3. D-Glucitol:NAD+ 2-oxidoreductase, EC 1.1.1.124, 1.1.1.138, 1.1.1.14
   NAD + Sorbitol <-> NADH + H+ + D-Fructose  (cytosol_0)
   Genes: 6666666.524380.peg.658

4. ATP:D-fructose 1-phosphotransferase, EC 2.7.1.3
   ATP + D-Fructose <-> ADP + H+ + D-fructose-1-phosphate  (cytosol_0)
   Genes: 6666666.524380.peg.2560

5. ATP:D-fructose-1-phosphate 6-phosphotransferase, EC 2.7.1.56
   ATP + D-fructose-1-phosphate <-> ADP + H+ + D-fructose-1,6-bisphosphate  (cytosol_0)
   Genes: (6666666.524380.peg.1553 and unknown gene) or 6666666.524380.peg.4095

6. D-Fructose 1-phosphate D-glyceraldehyde-3-phosphate-lyase, EC 4.1.2.13
   D-fructose-1-phosphate <-> Glycerone-phosphate + D-Glyceraldehyde  (cytosol_0)
   Genes: 6666666.524380.peg.3981

7. L-Rhamnulose-1-phosphate lactaldehyde-lyase, EC 4.1.2.19
   L-Rhamnulose 1-phosphate <-> Glycerone-phosphate + L-Lactaldehyde  (cytosol_0)
   Genes: 6666666.524380.peg.3347 and 6666666.524380.peg.3347

8. ATP:D-glyceraldehyde 3-phosphotransferase, EC 2.7.1.28
   ATP + D-Glyceraldehyde <-> ADP + H+ + Glyceraldehyde3-phosphate  (cytosol_0)
   Genes: 6666666.524380.peg.4290

9. L-Rhamnose ketol-isomerase, EC 5.3.1.14
   L-Rhamnose <-> L-Rhamnulose  (cytosol_0)
   Genes: 6666666.524380.peg.3343 or 6666666.524380.peg.3343

10. ATP:L-rhamnulose 1-phosphotransferase, EC 2.7.1.5
   ATP + L-Rhamnulose <-> ADP + H+ + L-Rhamnulose 1-phosphate  (cytosol_0)
   Genes: 6666666.524380.peg.3345

Genes: 6666666.524380.peg.4290, 6666666.524380.peg.1553, 6666666.524380.peg.4095, 6666666.524380.peg.3312, 6666666.524380.peg.3345, 6666666.524380.peg.2560, 6666666.524380.peg.3981, 6666666.524380.peg.658, 6666666.524380.peg.3343, 6666666.524380.peg.3347